Cola (uditakankananonononono/mega27-02-virtual-cell): Aromatic Compounds Degradation, Nicotinic acid pathway
Organism: an organism or community that the file does not name
6 reactions and 2 genes.
The model file names no subsystems; reactions are grouped by the subsystem or pathway that their identifiers have in BiGG, VMH, KEGG or MetaCyc, so a group may be only a fragment of its pathway.

1. Nicotinic acid 6 Hydroxylase (NACHY)
   Nicotinate + 0.5 O2 → 6-Hydroxynicotinate  (cytosol)
   Genes: Echvi_4165 and Echvi_4166

2. 6 hydroxynicotinic acid monooxygenase (6HNACMO), EC 1.14.13.114
   6-Hydroxynicotinate + 2 H+ + Nicotinamide adenine dinucleotide - reduced + O2 → CO2 + 2,5-Dihydroxypyridine + H2O + Nicotinamide adenine dinucleotide  (cytosol)

3. 2 5 dihydroxypyridine dioxygenase (PYRDOX), EC 1.13.11.9
   2,5-Dihydroxypyridine + O2 → H+ + N-Formyl maleamic acid  (cytosol)

4. N Formyl maleate deformylase (NFMLDF), EC 3.5.1.106
   H2O + N-Formyl maleamic acid → Formate + H+ + Maleamate  (cytosol)

5. Pyrazinamidase (PYRZAM), EC 3.5.1.107
   H2O + Maleamate → Maleate + Ammonium  (cytosol)

6. Maleate cis trans isomerase (MALEI), EC 5.2.1.1
   Maleate ⇌ Fumarate  (cytosol)

Genes: Echvi_4165, Echvi_4166